One subsystem of 521006.8 (emmamglass/PATHGENN), a genome-scale metabolic model of Neisseria gonorrhoeae NCCP11945: 20 reactions and 5 genes.
The model file names no subsystems; reactions are grouped by the subsystem or pathway that their identifiers have in BiGG, VMH, KEGG or MetaCyc, so a group may be only a fragment of its pathway.
Identifiers like calo:Cal7507_4477 are KEGG genes, often of other species, which seem to stand in for this genome's matching genes.

1. glutathione-S-transferase, EC 2.5.1.18
   2,3-Epoxyaflatoxin B1 + GSH ⇌ Aflatoxin B1exo-8,9-epoxide-GSH  (cytosol)
   Genes: calo:Cal7507_4477 or rsn:RSPO_c00782

2. 1,1-Dichloroethylene-Epoxide:Glutathione S-(Chloroepoxyethyl)Transferase [2-(S-Glutathionyl)Acetyl-Chloride-Forming], EC 2.5.1.18
   2,2-Dichlorooxirane + GSH ⇌ 2-(S-Glutathionyl)acetyl chloride + Cl- + H+  (cytosol)
   Genes: calo:Cal7507_4477 or rsn:RSPO_c00782

3. Trichloroethene:Glutathione S-(1,2-Dichlorovinyl)Transferase, EC 2.5.1.18
   TCE + GSH ⇌ DCVG + H+ + Cl-  (cytosol)
   Genes: calo:Cal7507_4477 or rsn:RSPO_c00782

4. 2-(S-Glutathionyl)Acetyl-Chloride:Glutathione 2-(S-Glutathionyl)Acetyltransferase, EC 2.5.1.18
   GSH + 2-(S-Glutathionyl)acetyl chloride ⇌ 2-(S-Glutathionyl)acetyl glutathione + H+ + Cl-  (cytosol)
   Genes: calo:Cal7507_4477 or rsn:RSPO_c00782

5. Chloroacetyl-Chloride:Glutathione S-Chloroacetyltransferase, EC 2.5.1.18
   Chloroacetyl chloride + GSH ⇌ S-(2-Chloroacetyl)glutathione + H+ + Cl-  (cytosol)
   Genes: calo:Cal7507_4477 or rsn:RSPO_c00782

6. 1-Nitro-5-Hydroxy-6-Glutathionyl-5,6-Dihydronaphthalene Glutathione-Lyase (Epoxide-Forming), EC 2.5.1.18
   1-Nitronaphthalene-5,6-oxide + GSH ⇌ 1-Nitro-5-hydroxy-6-glutathionyl-5,6-dihydronaphthalene  (cytosol)
   Genes: calo:Cal7507_4477 or rsn:RSPO_c00782

7. 1-Nitro-7-Hydroxy-8-Glutathionyl-7,8-Dihydronaphthalene Glutathione-Lyase (Epoxide-Forming), EC 2.5.1.18
   1-Nitronaphthalene-7,8-oxide + GSH ⇌ 1-Nitro-7-hydroxy-8-glutathionyl-7,8-dihydronaphthalene  (cytosol)
   Genes: calo:Cal7507_4477 or rsn:RSPO_c00782

8. 2,3-Dihydro-2-S-Glutathionyl-3-Hydroxy Bromobenzene Glutathione-Lyase (Epoxide-Forming), EC 2.5.1.18
   Bromobenzene-2,3-oxide + GSH ⇌ 2,3-Dihydro-2-S-glutathionyl-3-hydroxy bromobenzene  (cytosol)
   Genes: calo:Cal7507_4477 or rsn:RSPO_c00782

9. 7,8-dihydro-7-hydroxy-8-S-glutathionyl-benzo[a]pyrene hydrolase, EC 2.5.1.18
   Benzo[a]pyrene-cis-7,8-dihydrodiol + GSH ⇌ 7,8-Dihydro-7-hydroxy-8-S-glutathionyl-benzo[a]pyrene + H2O  (cytosol)
   Genes: calo:Cal7507_4477 or rsn:RSPO_c00782

10. (1S)-Hydroxy-(2S)-Glutathionyl-1,2-Dihydronaphthalene Glutathione-Lyase (Epoxide-Forming), EC 2.5.1.18
   (1S,2R)-Naphthalene epoxide + GSH ⇌ (1S)-Hydroxy-(2S)-glutathionyl-1,2-dihydronaphthalene  (cytosol)
   Genes: calo:Cal7507_4477 or rsn:RSPO_c00782

11. S-(2,2-Dichloro-1-Hydroxy)Ethyl-Glutathione 2,2-Dichloroacetaldehyde-Lyase (Glutathione-Forming), EC 2.5.1.18
   2,2-Dichloroacetaldehyde + GSH ⇌ S-(2,2-Dichloro-1-hydroxy)ethyl glutathione  (cytosol)
   Genes: calo:Cal7507_4477 or rsn:RSPO_c00782

12. 4,5-Dihydro-4-Hydroxy-5-S-Glutathionyl-Benzo[A]Pyrene Glutathione-Lyase (Epoxide-Forming), EC 2.5.1.18
   Benzo[a]pyrene-4,5-oxide + GSH ⇌ 4,5-Dihydro-4-hydroxy-5-S-glutathionyl-benzo[a]pyrene  (cytosol)
   Genes: calo:Cal7507_4477 or rsn:RSPO_c00782

13. 2-Bromoacetaldehyde:Glutathione S-(Formylmethyl)Transferase, EC 2.5.1.18
   2-Bromoacetaldehyde + GSH ⇌ HBr + S-(Formylmethyl)glutathione + H+  (cytosol)
   Genes: calo:Cal7507_4477 or rsn:RSPO_c00782

14. 1,2-Dibromoethane:Glutathione Ethylenetransferase, EC 2.5.1.18
   1,2-Dibromoethane + GSH ⇌ Glutathione episulfonium ion + H+ + 2 HBr  (cytosol)
   Genes: calo:Cal7507_4477 or rsn:RSPO_c00782

15. (1R)-Glutathionyl-(2R)-Hydroxy-1,2-Dihydronaphthalene Glutathione-Lyase (Epoxide-Forming), EC 2.5.1.18
   GSH + (1S,2R)-Naphthalene epoxide ⇌ (1R)-Glutathionyl-(2R)-hydroxy-1,2-dihydronaphthalene  (cytosol)
   Genes: calo:Cal7507_4477 or rsn:RSPO_c00782

16. 3,4-Dihydro-3-Hydroxy-4-S-Glutathionyl Bromobenzene Glutathione-Lyase (Epoxide-Forming), EC 2.5.1.18
   Bromobenzene-3,4-oxide + GSH ⇌ 3,4-Dihydro-3-hydroxy-4-S-glutathionyl bromobenzene  (cytosol)
   Genes: calo:Cal7507_4477 or rsn:RSPO_c00782

17. 1-Nitro-5-Glutathionyl-6-Hydroxy-5,6-Dihydronaphthalene Glutathione-Lyase (Epoxide-Forming), EC 2.5.1.18
   GSH + 1-Nitronaphthalene-5,6-oxide ⇌ 1-Nitro-5-glutathionyl-6-hydroxy-5,6-dihydronaphthalene  (cytosol)
   Genes: calo:Cal7507_4477 or rsn:RSPO_c00782

18. (1R)-Hydroxy-(2R)-Glutathionyl-1,2-Dihydronaphthalene Glutathione-Lyase (Epoxide-Forming), EC 2.5.1.18
   (1R,2S)-Naphthalene epoxide + GSH ⇌ (1R)-Hydroxy-(2R)-glutathionyl-1,2-dihydronaphthalene  (cytosol)
   Genes: calo:Cal7507_4477 or rsn:RSPO_c00782

19. 1-Nitro-7-Glutathionyl-8-Hydroxy-7,8-Dihydronaphthalene Glutathione-Lyase (Epoxide-Forming), EC 2.5.1.18
   GSH + 1-Nitronaphthalene-7,8-oxide ⇌ 1-Nitro-7-glutathionyl-8-hydroxy-7,8-dihydronaphthalene  (cytosol)
   Genes: calo:Cal7507_4477 or rsn:RSPO_c00782

20. Trichloroethanol:NAD+ oxidoreductase, EC 1.1.1.1
   Chloral hydrate + NADH + H+ ⇌ Trichloroethanol + H2O + NAD  (cytosol)
   Genes: nmz:NMBNZ0533_1293 or std:SPPN_10495 or ngk:NGK_1317

Subsystem: Metabolism of xenobiotics by cytochrome P450